Exchange/demand reaction in Escherichia coli ETEC H10407
Subsystem of AGORA2 Escherichia coli ETEC H10407, a genome-scale metabolic model of Escherichia coli ETEC H10407, version 2.01. It holds 586 reactions and 114 genes.

1. Demand for ATP, Cytosolic (DM_atp_c_)
   ATP + H2O => ADP + H+ + phosphate  (cytosol)

2. DNA replication (dreplication)
   => DNA replication  (cytosol)
   Genes: unknown gene and ETEC_RS17960 and ETEC_RS07535 and ETEC_RS02795 and unknown genes and (ETEC_RS12875 or WP_001281230.1) and unknown gene and ETEC_RS06360 and unknown gene and (WP_000059111.1 or ETEC_RS21655) and ETEC_RS22210 and ETEC_RS00940 and ETEC_RS13745 and (ETEC_RS21640 or WP_000072067.1) and unknown gene and ETEC_RS22840 and (WP_000290790.1 or ETEC_RS26335 or ETEC_RS23775) and unknown gene and ETEC_RS03580 and ETEC_RS21650 and (ETEC_RS18155 or WP_000918827.1 or ETEC_RS01765) and ETEC_RS17900

3. Protein biosynthesis (pbiosynthesis)
   => Protein biosynthesis  (cytosol)
   Genes: ETEC_RS18955 and ETEC_RS18150 and ETEC_RS19410 and ETEC_RS19395 and ETEC_RS18760 and ETEC_RS21075 and ETEC_RS09525 and ETEC_RS19420 and (ETEC_RS19315 or ETEC_RS01930) and ETEC_RS19390 and ETEC_RS19360 and ETEC_RS19365 and ETEC_RS19370 and ETEC_RS13680 and ETEC_RS18755 and ETEC_RS18655 and ETEC_RS24760 and ETEC_RS19375 and ETEC_RS06310 and ETEC_RS19425 and ETEC_RS00960 and ETEC_RS10385 and ETEC_RS05250 and ETEC_RS21080 and ETEC_RS19350 and ETEC_RS19745 and ETEC_RS19385 and ETEC_RS00135 and ETEC_RS09510 and ETEC_RS15310 and ETEC_RS23100 and ETEC_RS19325 and ETEC_RS19355 and ETEC_RS19330 and ETEC_RS20675 and ETEC_RS15695 and unknown gene and ETEC_RS00120 and ETEC_RS09515 and ETEC_RS03590 and (ETEC_RS01935 or ETEC_RS22845) and ETEC_RS03080 and ETEC_RS05440 and ETEC_RS21660 and unknown gene and ETEC_RS10335 and ETEC_RS19530 and ETEC_RS23095 and (ETEC_RS19255 or WP_000004473.1) and ETEC_RS12280 and ETEC_RS14535 and ETEC_RS25055 and unknown gene and ETEC_RS09115 and ETEC_RS18960 and ETEC_RS19290 and ETEC_RS15295 and ETEC_RS24765 and ETEC_RS23105 and ETEC_RS19305 and ETEC_RS09530 and ETEC_RS19400 and ETEC_RS19380 and (ETEC_RS16760 or ETEC_RS24170) and ETEC_RS19310 and ETEC_RS00865 and ETEC_RS19335 and ETEC_RS19525 and ETEC_RS19300 and unknown gene and ETEC_RS19340 and ETEC_RS09540 and ETEC_RS19415 and ETEC_RS19405 and ETEC_RS24750 and ETEC_RS20670 and ETEC_RS19345

4. RNA transcription (rtranscription)
   => RNA transcription  (cytosol)
   Genes: ETEC_RS19295 and ETEC_RS13375 and ETEC_RS18105 and ETEC_RS15300 and (WP_000239730.1 or ETEC_RS21665) and (WP_001031057.1 or ETEC_RS18675) and (WP_000437375.1 or ETEC_RS18160 or ETEC_RS10575) and ETEC_RS23110 and unknown gene and ETEC_RS15085 and ETEC_RS23115 and unknown genes

Boundary reactions, cytosol, leaves the system: 4-Hydroxy-benzyl alcohol; 5-deoxyribose; 5-Methylthio-D-ribose; S-Adenosyl-4-methylthio-2-oxobutanoate; glycolaldehyde; Hydroquinone; Sodium; Biotin; 5-Deoxyadenosine; glycine betaine; KDO(2)-lipid IV(A) with laurate; [ThiS protein].

Boundary reactions, cytosol, both ways: 4,5-dihydroxy-2,3-pentanedione; Produced biomass; 5,6-Dimethylbenzimidazole; Sulfur; Thiocarboxy-[ThiS protein].

Boundary reactions, extracellular space, both ways: 1,5-Diaminopentane; 1-hydroxy S-ibuprofen; 1-hydroxy S-ibuprofen-glucuronide; 1-OH-midazolam-glucuronide; 1-OH-midazolam; 2-Dehydro-3-deoxy-D-gluconate; 2-Demethylmenaquinone 8; 2-hydroxy-atorvastatin-acid / ortho-hydroxy-atorvastatin acid; 2-hydroxy-atorvastatin-acyl-glucuronide; 2-hydroxy-atorvastatin-lactone / ortho-hydroxy-atorvastatin lactone; 2-hydroxy-atorvastatin-lactone-glucuronide; 2-hydroxy-S-ibuprofen; 2-hydroxy S-ibuprofen-glucuronide; 2-Hydroxyphenylacetate; 2-Oxobutanoate; 2-Hydroxycarbamazepine; 2-Hydroxy Carbamazepine Glucuronide; 2-Hydroxymetronidazole; 2-Hydroxymetronidazole Glucuronide; L-dopa; 3-hydroxy S-ibuprofen; 3-hydroxy S-ibuprofen-glucuronide; 3-methoxy-acetaminophen; 3-Hydroxycarbamazepine; 3-Hydroxy Carbamazepine Glucuronide; 3-Hydroxydesloratadine; 3-Hydroxydesloratadine Glucuronide; 3-Hydroxy N-Desethylamiodarone (3-Hydroxy_MDEA) (M8); 3-Hydroxy N-Desethylamiodarone Glucuronide (3-Hydroxy_MDEA_Glc) (M15); 3-Hydroxymorphinan; 3-Hydroxymorphinan O-Glucuronide; 4-Aminobutanoate; 4-Aminobenzoate; 4-Dehydroxytempol; 4-Dehydroxytempol 1-O-Glucuronide; 4-OH-midazolam-glucuronide; (4-hydroxyphenyl)acetaldehyde; 4-Hydroxydiclofenac; 4-Hydroxydiclofenac Glucuronide; 4-Hydroxybenzyl Ketoprofen; 4-Hydroxybenzyl Ketoprofen Glucuronide; 4-Hydroxy Levamisole (M1); 4-Hydroxy Levamisole Glucuronide; 4-Hydroxymethamphetamine; 4-Hydroxymethamphetamine Glucuronide; 4-Hydroxypropanolol; 4-Hydroxypropranolol Glucuronide; 4-Hydroxytriazolam; 4-Hydroxy Triazolam Glucuronide; 4-Hydroxyvoriconazole; 4-Hydroxyvoriconazole Glucuronide; 4-OH-midazolam; 5-Aminosalicylic Acid (Mesalamine); 5-Fluorouracil; 5-Methylthioadenosine; 5-Methyltetrahydrofolate; 5-Hydroxy-Sulfapyridine; 5-Hydroxy-Sulfapyridine-O-Glucuronide; 5-hydroxy-fluvastatin; 5-hydroxy-fluvastatin-glucuronide; 6-beta-OH-gliclazide; 6-beta-OH-gliclazide-glucuronide; 6-hydroxy-fluvastatin; 6-hydroxy-fluvastatin-glucuronide; 7-Aminoclonazepam; 7-beta-OH-gliclazide; 7-beta-OH-gliclazide-glucuronide; 7-Dehydrochenodeoxycholate; 3alpha,12alpha-Dihydroxy-7-oxo-5beta-cholanate; 7-hydroxy-Efavirenz; 7-hydroxy-Efavirenz Glucuronide; 8,14-Dihydroxyefavirenz; 8,14-Dihydroxyefavirenz Glucuronide; 8-hydroxy-Efavirenz; 8-hydroxy-Efavirenz Glucuronide; chenodeoxycholate; L-cysteate(1-); N-Hydroxylated Phenacetin; N-Hydroxylated Phenacetin Glucuronide; R-6-Hydroxywarfarin; R-6-Hydroxywarfarin Glucuronate; R-7-Hydroxywarfarin; R-7-Hydroxy Warfarin Glucuronate; R-8-Hydroxywarfarin; R-8-Hydroxywarfarin Glucuronate; S-4-Hydroxywarfarin; S-4-Hydroxywarfarin Glucuronate; S-6-Hydroxywarfarin; S-6-Hydroxywarfarin Glucuronate; Acetate; N-Acetyl-5-Aminosalicylic Acid; Acetyl 4-Aminobenzoylglycine; Acetyl 4-Aminobenzoylglycine Glucuronide; Acetoacetate; Acetaldehyde; N-acetyl-D-glucosamine; N-Acetylisoniazid; acetaminophen/ paracetamol; Acetaminophen Glucuronide; Acetaminophen glucuronide; Adenosine; Adenosylcobalamin; 2-Oxoglutarate; D-alanine; L-alanine; L-alanyl-L-aspartate; L-alanyl-L-glutamine; L-alanyl-L-glutamate; L-alanylglycine; L-alanyl-L-histidine; L-alanyl-L-leucine; L-alanyl-L-threonine; Allantoin; 4-Hydroxyalprazolam; 4-Hydroxyalprazolam Glucuronide; Alpha-Hydroxyalprazolam; Alpha-Hydroxyalprazolam Glucuronide; Desmethylalfentanil (AM14); Desmethylalfentanil Glucuronide (AM14 Glucuronide); AM1c (cyclosporine); AM1c-glucuronide (cyclosporine); N-(4-Hydroxyphenyl)Propanamide (AM5); N-(4-Hydroxyphenyl)Propanamide Glucuronide (AM5 Glucuronide); Desmethylnoralfentanil (AM6); Desmethylnoralfentanil Glucuronide (AM6 Glucuronide); Amiodarone; Carboxylamiodarone (M12); Carboxylamiodarone Glucuronide (M19); Amiodarone Glucuronide (M16); 4-Aminobenzoylglycine; 4-Aminobenzoylglycine Glucuronide; Oxidation Product Of M3 M6; Amantadine M6 Glucuronide; 7-Amino Nitrozepam; L-arabinose; Arbutin; L-arginine; L-asparagine; arsenite; arsenate; L-aspartate; atorvastatin-acid; atorvastatin-acyl-glucuronide / G2; atorvastatin-ether-glucuronide -G1; atorvastatin-lactone; atorvastatin-lactone-ether-glucuronide / G3; (Bis-(P-Hydroxyphenyl)-Pyridyl-2-Methane; Bis-(P-Hydroxy-Phenyl)-Pyridyl-2-Methane Glucuronide; BILR 355; BILR M10.

Boundary reactions, extracellular space, both ways: BILR M12; BILR M14; BILR M15; BILR M16; BILR M7; Bosentan; Bosentan Glucuronide; Biotin; Butyrate; butanesulfonate; benzoate; Benzoic Acid Glucuronide; Benzamide; calcium(2+); S-carboxy ibuprofen; S-carboxy ibuprofen glucuronide; Cob(I)alamin; Cob(II)alamin; Carbamazepine; Carbamazepine Glucuronide; Cadmium; CD6168; CD6168 Glucuronide; L-cysteinylglycine; Chloramphenicol; Chloramphenicol 3-Glucuronide; Choline; Cholate; Citrate; Chloride; Celecoxib; Carboxycelecoxib; Carboxycelecoxib Glucuronide; Celecoxib Glucuronide; Clopidogrel Carboxylic Acid; Clopidogrel Acyl-Beta-D-Glucuronide; Carbon dioxide; Co2+; L-Carnitine; cerivastatin-M1; cerivastatin-M23; cytosine; crotonobetaine; Cu2+; cerivastatin-M1-glucuronide; cerivastatin-M23-glucuronide; Cyanate; Cytidine; Clonazepam; Deaminated Amiodarone (M5); Deaminated Amiodarone Glucuronide (M14); 2-deoxyadenosine; Diclofenac; Diclofenac Acyl Glucuronide; deoxycholic acid; Deoxycytidine; Di-N-Desethylamiodarone (DDEA); Di-N-Desethylamiodarone Glucuronide Conjugate (DDEA_Glc); Desmethylastemizole; Desmethylastemozole Glucuronide; Gemcitabine; 2,2-Difluorodeoxyuridine; glycochenodeoxycholate; Deoxyguanosine; 5,6-Dihydro-5-fluorouracil; 2,3-dihydroxicinnamic acid; 3-(2,3-Dihydroxyphenyl)propanoate; Digoxin; Digoxin 16-Glucuronide; Deoxyinosine; Deleobuvir; Deleobuvir Glucuronide; Dimethylamine; Dimethyl sulfide; Dimethyl sulfoxide; 5-O-Desmethyl Donepezil; 6-O-Desmethyldonepezil; Donepezil Metabolite M11; Donepezil Metabolite M12; Donepezil Metabolite M13; Donepezil Metabolite M14; Donepezil Metabolite M9; Etravarine Dihydroxylated (M4, M5, M6); Etravarine Dihydroxylated Glucuronide; Dihydroxyvoriconazole; Dihydroxyvoriconazole Glucuronide; Dopamine; 2-deoxy-D-ribose; Deoxyuridine; Dextrorphan; Dextrorphan O-Glucuronide; Efavirenz; Efavirenz Glucuronide; Eltrombopag; Eltrombopag Glucuronide (M2); Eltrombopag M3 (Glucuronide Conjugate); Eltrombopag M4 (Glucuronide Conjugate); Estradiol c; 17beta-estradiol 3-glucosiduronic acid; Estriol c; 16-Glucuronide-estriol; Estrone cytosol; estrone 3-glucosiduronic acid; Ethanolamine; ethanesulfonate; Ethanol; Ezetimibe; Ezetimibe Glucuronide; formaldehyde; 5-Fluorocytosine; Fe2+; Fe3+; Ferrichrome; Folate; Formate; D-Fructose; D-Fructuronate; L-Fucose 1-phosphate; Fumarate; fluvastatin; fluvstatin-glucuronide; des-isopropyl-dihydro-fluvastatin-tetranor; des-isopropyl-dihydro-fluvastatin-tetranor-glucuronide; D-Glucose 6-phosphate; D-Galactose; D-Galactarate; D-Galactonate; galactitol; D-Galacturonate; D-Glucosamine; gamma-butyrobetaine; glycocholate; glucuronide-conjugate of 3-methoxy-acetaminophen; D-glucose; D-gluconate; D-glucarate(2-); D-glucuronate; L-glutamine; Galantamine; Galantamine Glucuronide; L-glutamate; Glycine; Glycyl-L-asparagine; Glycyl-L-aspartate; glycine betaine; Glycerol; Glycerol 3-phosphate; glycolate; Gly-Cys; Glycyl-L-glutamine.

Boundary reactions, extracellular space, both ways: Glycyl-L-glutamate; Glycylleucine; Glycyl-L-methionine; Glycylphenylalanine; Glycylproline; Glycyl-L-tyrosine; Gemfibrozil; Gemfibrozil 1-O-Beta-Glucuronide; Gemfibrozil M1 (4-Ring Hydroxylated Metabolite); Gemfibrozil M2 (Benzyl Alcohol Metabolite); Gemfibrozil M3 (Benzoic Acid Metabolite); M3 Glucuronide; M2 Glucuronide; M1 Glucuronide; Guanosine; glucuronide-thiomethyl-acetaminophen conjugate; proton; Hydrogen; Water; Hydrogen sulfide; Hexadecanoate (n-C16:0); hexanesulfonate; Hg2+; L-histidine; Hesperetin; Hesperetin 3,7-Diglucuronide; Hesperetin 3-O-Glucuronide (Aglycone Of Hesperidin); Hesperetin 3-O-Sulfate; Hesperetin 3-O-Glucuronide 7-Sulfate; Hesperetin 7-O-Glucuronide (Aglycone Of Hesperidin); Hesperetin 7-O-Sulfate; Hesperetin 7-O-Glucuronide 3-Sulfate; Hypoxanthine; ibuprofen-S; ibuprofen acyl glucuronide; L-Idonate; L-isoleucine; Indomethacin; Indomethacin Glucuronide; indole-3-acetate; Indole; Inosine; Indinavir; Indanyl Glucuronide M1; Isethionic acid; Isoniazid; Isosorbide 5-Mononitrate; Isosorbide 5-Mononitrate 2-Beta-D-Glucuronide; potassium; Ketoprofen (2-(3-Benzoylphenyl)Propionic Acid); Ketoprofen Glucuronide; D-lactate; L-lactate; Lactulose; Lactose; L-leucine; Losartan-E3174/ losartan-M6; Losartan; Losartan-N1-glucuronide; Losartan-M4 (glucuronide derivative); Losartan-N2-glucuronide / Losartan-M7; L-lysine; L-malate; Maltose; Maltohexaose; maltotriose; D-Mannose; D-Mannose 6-phosphate; mannotriose (beta-1,4); Midazolam; Midazolam Glucuronide; Midazolam-Glucuronide; methanol; D-Methionine; L-methionine; L-methionyl-L-alanine; L-methionine-R-sulfoxide; L-Methionine Sulfoxide; magnesium; Misonidazole; Misonidazole Glucuronide; Mn2+; D-Mannitol; 3-(n-Morpholino)Propanesulfonic Acid; Menaquinone 7; Menaquinone 8; Morphine; Morphine 3-Glucuronide; Morphine 6-Glucuronide; methanesulfonate; Metronidazole; Metronidazole Beta-D-Glucuronide; Sodium; Nicotinate; Nicotinamide; Nitrosochloramphenicol; Ammonium; NMN; Nitrite; Nitrate; Nisoldipine (M5); Nisoldipine (M5) Glucuronide; Norverapamil; Norverapamil Glucuronide; Nitrazepam, Benzalin, Neozepam; O2; octadecanoate (n-C18:0); O-Desmethylepigalantamine; O-Desmethylepigalantamine Glucuronide; O-Desmethylgalantamine; O-Desmethylgalantamine Glucuronide; Etravarine Monohydroxylated (M1, M2, M3); Etravarine Monohydroxylated Glucuronide (M7); P-Hydroxyphenobarbital; Phenobarbital O-Glucuronide; Ornithine; oxalate(2-); phenylacetate; Lead; p-Cresol; L-phenylalanine; Protoheme; p-hydroxyphenylpropionic acid; 3-(3-Hydroxyphenyl)Propionate Glucuronide; Phenacetin Glucuronide; hydrogenphosphate; Pimelate; (R)-Pantothenate; Propionate; Diphosphate; Phenylpropanoate; L-proline; Probenecid; Probenecid Acyl Beta-D-Glucuronide; Prontosil; Prontosil Glucuronide; Propranolol; Propranolol Glucuronide; Paroxetine Mi; Paroxetine Mii; Paroxetine Mii Glucuronide; Paroxetine Mi Glucuronide; Putrescine; pitavastatin; pitavastatin-glucuronide; pravastatin; pravastatin glucuronide; Pyridoxamine; Pyridoxal; Pyridoxine.

Boundary reactions, extracellular space, both ways: R406; Lactam N-Glucuronide Of R406; R529; Glucuronide R529; R788 (Fostamatinib); Regorafenib; regorafenib-N-ß-glucuronide; Repaglinide; Repaglinide Acyl-Beta-D-Glucuronide; D-ribose; Riboflavin; L-Rhamnose; SKF 104557 (N-Despropyl Ropinirole); SKF 104557 Carbamyl Glucuronide; SKF 96990; SKF 96990 Glucuronide; Hydroxy Ropinirole; SKF 89124 Glucuronide; rosuvastatin; rosuvastatin-glucuronide; Salicin; Sb-611855 (Intermediate Of M3); Sb_Y (Intermediate Of M4); D-glucitol; SCH 488128; SCH 57871; SCH 57871 Glucuronide; selenate; selenite; D-serine; L-serine; Nw 1689 (N-Dealkylated Safinamide); Nw 1689 Acyl Glucuronide; Sulfathiazole; Sulfathiazole Glucuronide; Siroheme; simvastatin-acyl-glucuronide; 2-Sulfamoylacetylphenol; 2-Sulfamoylacetylphenol Glucuronide; simvastatin dihydroxy acid form; SN-38; SN38 glucuronide; sulfate; Spermidine; Sulfinpyrazone; Sulfinpyrazone Glucuronide; Sulfinpyrazone Sulfone; Sulfinpyrazone Sulfone Glucuronide; Sitagliptin; Sitagliptin M3 (Ether Glucuronide Conjugate Of A Hydroxylated Derivative); Sitagliptin M4 (N-Carbomyl Glucuronide Conjugate); Stachyose; Succinate; Sucrose; sulfoacetate; D-Tagaturonate; N-(2-Methyl-3-Chlorophenyl)-Anthranilic Acid; Taurine; taurocholate; taurochenodeoxycholate; Taurodeoxycholic acid; Troglitazone; Troglitazone Glucuronide; 5,6,7,8-Tetrahydrofolate; Thiamin; L-threonine; thiomethyl-sulphoxide-conjugate-acetaminophen; Thymidine; Tolfenamic Acid; Tolfenamic Acid 1A; Tolfenamic Acid 1B; Tolfenamic Acid 1X; Tolfenamic Acid 2; Tolfenamic Acid 2A; Tolfenamic Acid 3; Tolfenamic Acid 4; N-(2-Hydroxymethyl-3-Chlorophenyl)-Anthranilic Acid; N-(2-Hydroxymethyl-3-Chloro-4-Hydroxyphenyl)-Anthranilic Acid; N-(2-Formyl-3-Chlorophenyl) Anthranilic Acid; N-(2-Methyl-3- Chloro-4-Hydroxyphenyl)-Anthranilic Acid; Tolfenamic Acid M4A; N-(2-Methyl-3-Chloro-5-Hydroxyphenyl)-Anthranilic Acid; Tolfenamic Acid M5A; Tolfenamic Acid M5B; N-(2-Carboxy-3-Chlorophenyl)-Anthranilic Acid; N-(2-Methyl-3-Chloro-4-Metoxyphenyl)-Anthranilic Acid; Telmisartan; Telmisartan Glucuronide; trimethylamine; thiomethyl-conjugate-acetaminophen; Trimethylamine N-oxide; Tolcapone; Tolcapone N-Acetyl Amino Metabolite; Tolcapone N-Acetyl Amino Glucuronide; Tolcapone Amine Derivative; Tolcapone Amine Glucuronide; Tolcapone 3-Beta-D-Glucuronide; Tempol 1-O-Glucuronide And 4-O-Glucoside; Tempol 4-O-Glucoside; Tempol 4-O-Glucuronide; Tempol Hydroxylamine; Trehalose; L-tryptophan; thiomethyl-sulphoxide-acetaminophen-glucuronide; thiosulfate(2-); tetradecanoate (n-C14:0); L-tyrosine; uracil; Urea; Uridine; L-valine; Xanthine; xanthosine; aldehydo-D-xylose; Zinc.

Genes: ETEC_RS17960, ETEC_RS07535, ETEC_RS02795, ETEC_RS12875, WP_001281230.1, ETEC_RS06360, WP_000059111.1, ETEC_RS21655, ETEC_RS22210, ETEC_RS00940, ETEC_RS13745, ETEC_RS21640, WP_000072067.1, ETEC_RS22840, WP_000290790.1, ETEC_RS26335, ETEC_RS23775, ETEC_RS03580, ETEC_RS21650, ETEC_RS18155, WP_000918827.1, ETEC_RS01765, ETEC_RS17900, ETEC_RS18955, ETEC_RS18150, ETEC_RS19410, ETEC_RS19395, ETEC_RS18760, ETEC_RS21075, ETEC_RS09525, ETEC_RS19420, ETEC_RS19315, ETEC_RS01930, ETEC_RS19390, ETEC_RS19360, ETEC_RS19365, ETEC_RS19370, ETEC_RS13680, ETEC_RS18755, ETEC_RS18655, ETEC_RS24760, ETEC_RS19375, ETEC_RS06310, ETEC_RS19425, ETEC_RS00960, ETEC_RS10385, ETEC_RS05250, ETEC_RS21080, ETEC_RS19350, ETEC_RS19745, ETEC_RS19385, ETEC_RS00135, ETEC_RS09510, ETEC_RS15310, ETEC_RS23100, ETEC_RS19325, ETEC_RS19355, ETEC_RS19330, ETEC_RS20675, ETEC_RS15695, ETEC_RS00120, ETEC_RS09515, ETEC_RS03590, ETEC_RS01935, ETEC_RS22845, ETEC_RS03080, ETEC_RS05440, ETEC_RS21660, ETEC_RS10335, ETEC_RS19530, ETEC_RS23095, ETEC_RS19255, WP_000004473.1, ETEC_RS12280, ETEC_RS14535, ETEC_RS25055, ETEC_RS09115, ETEC_RS18960, ETEC_RS19290, ETEC_RS15295, ETEC_RS24765, ETEC_RS23105, ETEC_RS19305, ETEC_RS09530, ETEC_RS19400, ETEC_RS19380, ETEC_RS16760, ETEC_RS24170, ETEC_RS19310, ETEC_RS00865, ETEC_RS19335, ETEC_RS19525, ETEC_RS19300, ETEC_RS19340, ETEC_RS09540, ETEC_RS19415, ETEC_RS19405, ETEC_RS24750, ETEC_RS20670, ETEC_RS19345, ETEC_RS19295, ETEC_RS13375, ETEC_RS18105, ETEC_RS15300, WP_000239730.1, ETEC_RS21665, WP_001031057.1, ETEC_RS18675, WP_000437375.1, ETEC_RS18160, ETEC_RS10575, ETEC_RS23110, ETEC_RS15085, ETEC_RS23115